Cardiolipin Biosynthesis CL(14:1(9Z)/14:1(9Z)/15:0/25:1(9Z)) (SMP0009708, PW010566)

Organism: Saccharomyces cerevisiae
Category: Metabolite Pathway / Metabolic

Summary:
The biosynthesis of cardiolipin (CL) begins in the endoplasmic reticulum. Glycerone phosphate interacts with an NADPH resulting in the release of NADP and glycerol 3-phosphate. Glycerol 3-phosphate reacts with glycerol-3-phosphate O-acyltransferase resulting in the release of 1-acyl-sn-glycerol 3-phosphate (lysophosphatidic acid or LysoPA). The resulting compound reacts with an acyl-CoA via lysophosphatidate acyltransferase, resulting in the release of a phosphatidic acid (PA or 1,2-diacyl-sn-glycerol 3-phosphate). Phosphatidic acid is transported to the mitochondrial outer membrane. Once in, it gets transported into the mitochondrial inner membrane. The phosphatidic acid reacts with cytidine triphosphate through a phosphatidate cytidyltransferase resulting in the release of a CDP-diacylglycerol (CDP-DG). The resulting compound reacts with a glycerol 3-phosphate through a CDP-diacylglycerol-glycerol-3-phosphate 3-phosphatidyltransferase resulting in the release of cytidine monophosphate and phosphatidylglycerophosphate (PGP). PGP reacts with phosphatidylglycerophosphatase GEP4 resulting in the release of phosphatidylglycerol (PG). PG reacts with a CDP-DG through a cardiolipin synthase resulting in the release of CL and cytidine monophosphate. Cardiolipin remodelling begins with the removal of an acyl chain to form 1-monolysocardiolipin (1-MLCL) via the lipase Cld1p. This is followed by the enzyme Taz1p transferring an acyl chain from a phospholipid (e.g. phosphatidylcholine) to reform cardiolipin.

Proteins:
Glycerol-3-phosphate O-acyltransferase 2 (GPT2, P36148); Glycerol-3-phosphate O-acyltransferase 1 (SCT1, P32784); acyl-CoA:lyso-phospholipid acyltransferase (ALE1, Q08548); Probable 1-acyl-sn-glycerol-3-phosphate acyltransferase (SLC1, P33333); Lipase 4 (TGL4, P36165); Lysophosphatidic acid:oleoyl-CoA acyltransferase 1 (LOA1, Q06508); Lipase 5 (TGL5, Q12043); CDP-diacylglycerol--glycerol-3-phosphate 3-phosphatidyltransferase (PGS1, P25578); Phosphatidate cytidylyltransferase, mitochondrial (TAM41, P53230); Phosphatidylglycerophosphatase GEP4, mitochondrial (GEP4, P38812); Protein UPS1, mitochondrial (UPS1, Q05776); Mitochondrial distribution and morphology protein 34 (MDM34, P53083); Phosphatidate cytidylyltransferase (CDS1, P38221); Mitochondrial distribution and morphology protein 35 (MDM35, O60200); Maintenance of mitochondrial morphology protein 1 (MMM1, P41800); Mitochondrial distribution and morphology protein 10 (MDM10, P18409); Mitochondrial distribution and morphology protein 12 (MDM12, Q92328); Cardiolipin synthase (CMP-forming) (CRD1, Q07560); lipase Cldp1 (CENPK1137D_3078, N1P9W4); transacylase Taz1p (CENPK1137D_1833, N1NWI7)

Metabolites:
(2E)-Hexadecenoyl-CoA; 1-MLCL(0:0/14:1(9Z)/14:1(9Z)/15:0); 1-palmitoylglycerol 3-phosphate; 2-MLCL(14:1(9Z)/14:1(9Z)/15:0/0:0); CDP-DG(14:1(9Z)/14:1(9Z)); CDP-DG(15:0/25:1(9Z)); CL(14:1(9Z)/14:1(9Z)/15:0/25:1(9Z)); Coenzyme A; Cytidine monophosphate; Cytidine triphosphate; Glycerol 3-phosphate; Glycerone phosphate; Hydrogen Ion; NADP; NADPH; PA(14:1(9Z)/14:1(9Z)); PG(16:0/16:0); PGP(16:0/16:0); Palmityl-CoA; Phosphate; Pyrophosphate; Water

Steps:
1. Hydrogen Ion + Glycerone phosphate + NADPH => NADP + Glycerol 3-phosphate
2. (2E)-Hexadecenoyl-CoA + Glycerol 3-phosphate => Coenzyme A + 1-palmitoylglycerol 3-phosphate; catalysed by Glycerol-3-phosphate O-acyltransferase (GPT2, SCT1)
3. Palmityl-CoA + 1-palmitoylglycerol 3-phosphate => Coenzyme A + PA(14:1(9Z)/14:1(9Z)); catalysed by oleoyl-CoA: lysophosphatidate acyltransferase (LOA1, ALE1, TGL4, SLC1, TGL5)
4. Transport: PA(14:1(9Z)/14:1(9Z)) [Mitochondrial Outer Membrane] => PA(14:1(9Z)/14:1(9Z)) [Inner Membrane]; transporter: Ups1/Mdm35p heterodimer (UPS1, MDM35)
5. Transport: PA(14:1(9Z)/14:1(9Z)) [Endoplasmic Reticulum] => PA(14:1(9Z)/14:1(9Z)) [Mitochondrial Outer Membrane]; transporter: ERMES COMPLEX (MMM1, MDM12, MDM10, MDM34)
6. Cytidine triphosphate + Hydrogen Ion + PA(14:1(9Z)/14:1(9Z)) => CDP-DG(14:1(9Z)/14:1(9Z)) + Pyrophosphate; catalysed by Phosphatidate cytidylyltransferase (CDS1, TAM41); EC 2.7.7.41
7. CDP-DG(14:1(9Z)/14:1(9Z)) + Glycerol 3-phosphate => Cytidine monophosphate + PGP(16:0/16:0) + Hydrogen Ion; catalysed by CDP-diacylglycerol--glycerol-3-phosphate 3-phosphatidyltransferase (PGS1); EC 2.7.8.5
8. Water + PGP(16:0/16:0) => PG(16:0/16:0) + Phosphate; catalysed by Phosphatidylglycerophosphatase GEP4, mitochondrial (GEP4); EC 3.1.3.27
9. PG(16:0/16:0) + CDP-DG(15:0/25:1(9Z)) => Cytidine monophosphate + CL(14:1(9Z)/14:1(9Z)/15:0/25:1(9Z)) + Hydrogen Ion; catalysed by Cardiolipin synthase (CMP-forming) (CRD1); EC 2.7.8.41
10. CL(14:1(9Z)/14:1(9Z)/15:0/25:1(9Z)) => CL(14:1(9Z)/14:1(9Z)/15:0/25:1(9Z)) (the change is not specified)
11. CL(14:1(9Z)/14:1(9Z)/15:0/25:1(9Z)) => 1-MLCL(0:0/14:1(9Z)/14:1(9Z)/15:0); catalysed by lipase Cldp1 (CENPK1137D_3078)
12. 1-MLCL(0:0/14:1(9Z)/14:1(9Z)/15:0) => 2-MLCL(14:1(9Z)/14:1(9Z)/15:0/0:0)
13. 2-MLCL(14:1(9Z)/14:1(9Z)/15:0/0:0) => 2-MLCL(14:1(9Z)/14:1(9Z)/15:0/0:0) (the change is not specified)
14. 2-MLCL(14:1(9Z)/14:1(9Z)/15:0/0:0) => CL(14:1(9Z)/14:1(9Z)/15:0/25:1(9Z)); catalysed by transacylase Taz1p (CENPK1137D_1833)

References:
PMID 8196651, PMID 7961476, PMID 15210723, PMID 7476212, PMID 8789261, PMID 9169874, PMID 11544256, PMID 8196765, PMID 24374639, PMID 7608137, PMID 1332308, PMID 8972579, PMID 8203164